Degradation of aromatic compounds - Agrobacterium larrymoorei
KEGG pathway alf01220
Organism: Agrobacterium larrymoorei (Prokaryotes > Bacteria > Alphaproteobacteria > Agrobacterium)
Projected from a reference pathway through KEGG orthologs, so not all of it need apply to this organism.
Class: Pathway map

Reactions
Catechol => 2-Hydroxymuconate semialdehyde. Catechol + Oxygen <=> 2-Hydroxymuconate semialdehyde (R00816, EC 1.13.11.2). Catalysed by catechol 2,3-dioxygenase: CFBP5473_11085, CFBP5473_11625.
4-Methylcatechol => 2-Hydroxy-5-methyl-cis,cis-muconic semialdehyde. 4-Methylcatechol + Oxygen <=> 2-Hydroxy-5-methyl-cis,cis-muconic semialdehyde (R05295, EC 1.13.11.2). Catalysed by catechol 2,3-dioxygenase: CFBP5473_11085, CFBP5473_11625.
trans-Cinnamate => cis-3-(3-Carboxyethenyl)-3,5-cyclohexadiene-1,2-diol. trans-Cinnamate + Oxygen + NADH + H+ <=> cis-3-(3-Carboxyethenyl)-3,5-cyclohexadiene-1,2-diol + NAD+ (R06783, EC 1.14.12.19). Catalysed by 3-phenylpropionate/trans-cinnamate dioxygenase ferredoxin reductase component: CFBP5473_10340.
2-Oxo-2,3-dihydrofuran-5-acetate => 3-Oxoadipate. 2-Oxo-2,3-dihydrofuran-5-acetate + H2O <=> 3-Oxoadipate (R02991, EC 3.1.1.24). Catalysed by 3-oxoadipate enol-lactonase: pcaD (CFBP5473_15890).
3,4-Dihydroxybenzoate => 3-Carboxy-cis,cis-muconate. 3,4-Dihydroxybenzoate + Oxygen <=> 3-Carboxy-cis,cis-muconate (R01631, EC 1.13.11.3). Catalysed by protocatechuate 3,4-dioxygenase, alpha subunit: pcaG (CFBP5473_15875); protocatechuate 3,4-dioxygenase, beta subunit: pcaH (CFBP5473_15880).
3-Carboxy-cis,cis-muconate => 2-Carboxy-2,5-dihydro-5-oxofuran-2-acetate. 2-Carboxy-2,5-dihydro-5-oxofuran-2-acetate <=> 3-Carboxy-cis,cis-muconate (R03307, EC 5.5.1.2). Catalysed by 3-carboxy-cis,cis-muconate cycloisomerase: CFBP5473_15870.
2-Carboxy-2,5-dihydro-5-oxofuran-2-acetate => 2-Oxo-2,3-dihydrofuran-5-acetate. 2-Carboxy-2,5-dihydro-5-oxofuran-2-acetate <=> 2-Oxo-2,3-dihydrofuran-5-acetate + CO2 (R03470, EC 4.1.1.44). Catalysed by 4-carboxymuconolactone decarboxylase: pcaC (CFBP5473_15885), CFBP5473_20890.
4-Hydroxybenzoate => 3,4-Dihydroxybenzoate. 4-Hydroxybenzoate + Oxygen + NADPH + H+ <=> 3,4-Dihydroxybenzoate + NADP+ + H2O (R01298, EC 1.14.13.2). Catalysed by p-hydroxybenzoate 3-monooxygenase: pobA (CFBP5473_15900).
2,3-Dihydroxytoluene => 2-Hydroxy-6-keto-2,4-heptadienoate. 2,3-Dihydroxytoluene + Oxygen <=> 2-Hydroxy-6-keto-2,4-heptadienoate (R04089, EC 1.13.11.2). Catalysed by catechol 2,3-dioxygenase: CFBP5473_11085, CFBP5473_11625.
3-Vinylcatechol => 2-Hydroxy-6-oxoocta-2,4,7-trienoate. 3-Vinylcatechol + Oxygen <=> 2-Hydroxy-6-oxoocta-2,4,7-trienoate (R05404, EC 1.13.11.2). Catalysed by catechol 2,3-dioxygenase: CFBP5473_11085, CFBP5473_11625.
Phenylpropanoate => cis-3-(Carboxy-ethyl)-3,5-cyclo-hexadiene-1,2-diol. Phenylpropanoate + Oxygen + NADH + H+ <=> cis-3-(Carboxy-ethyl)-3,5-cyclo-hexadiene-1,2-diol + NAD+ (R06782, EC 1.14.12.19). Catalysed by 3-phenylpropionate/trans-cinnamate dioxygenase ferredoxin reductase component: CFBP5473_10340.
1-Hydroxymethylnaphthalene => 1-Naphthaldehyde. 1-Hydroxymethylnaphthalene + NAD+ <=> 1-Naphthaldehyde + NADH + H+ (R06917, EC 1.1.1.1). Catalysed by S-(hydroxymethyl)glutathione dehydrogenase / alcohol dehydrogenase: CFBP5473_05210.
(2-Naphthyl)methanol => 2-Naphthaldehyde. (2-Naphthyl)methanol + NAD+ <=> 2-Naphthaldehyde + NADH + H+ (R06927, EC 1.1.1.1). Catalysed by S-(hydroxymethyl)glutathione dehydrogenase / alcohol dehydrogenase: CFBP5473_05210.
